# Cardiolipin Biosynthesis CL(10:0/16:0/16:0/26:1(9Z)) (PW005178)

Organism: Saccharomyces cerevisiae S288C
Source: YMDB

## Proteins
Probable 1-acyl-sn-glycerol-3-phosphate acyltransferase (SLC1, YDL052C, P33333); Glycerol-3-phosphate O-acyltransferase 1 (GPT1, YBL011W, P32784); Glycerol-3-phosphate O-acyltransferase 2 (GPT2, YKR067W, P36148); Lysophospholipid acyltransferase (ALE1, YOR175C, Q08548); CDP-diacylglycerol--glycerol-3-phosphate 3-phosphatidyltransferase (PGS1, YCL004W, P25578); Phosphatidate cytidylyltransferase (CDS1, YBR029C, P38221); Cardiolipin synthase (CRD1, YDL142C, Q07560); Lipase 5 (TGL5, YOR081C, Q12043); Lipase 4 (TGL4, YKR089C, P36165); Phosphatidylglycerophosphatase GEP4, mitochondrial (GEP4, YHR100C, P38812); Taz1p (N1NWI7); Cld1p (N1P9W4); Mitochondrial distribution and morphology protein 35 (MDM35, YKL053C-A, O60200); Mitochondrial distribution and morphology protein 10 (MDM10, YAL010C, P18409); Maintenance of mitochondrial morphology protein 1 (MMM1, YLL006W, P41800); Mitochondrial distribution and morphology protein 34 (MDM34, YGL219C, P53083); Phosphatidate cytidylyltransferase, mitochondrial (TAM41, YGR046W, P53230); Protein UPS1, mitochondrial (UPS1, YLR193C, Q05776); Lysophosphatidic acid:oleoyl-CoA acyltransferase 1 (LOA1, YPR139C, Q06508); Mitochondrial distribution and morphology protein 12 (MDM12, YOL009C, Q92328)

## Metabolites
Coenzyme A; Glycerol 3-phosphate; Pyrophosphate; LPA(16:0/0:0); Cytidine triphosphate; Palmityl-CoA; Dihydroxyacetone phosphate; Cytidine monophosphate; NADPH; NADP; hexadec-2-enoyl-CoA; palmitoyl-CoA; hydron; water; phosphate; PA(16:0/16:1(9Z)); CL(10:0/16:0/16:0/26:1(9Z)); 1-MLCL(0:0/10:0/16:0/16:0); 2-MLCL(10:0/16:0/16:0/0:0); CDP-DG(10:0/16:0); CDP-DG(16:0/26:1(9Z)); PA(10:0/16:0); PGP(16:0/16:0); PG(16:0/16:0); Glycerone phosphate

## Reactions of these enzymes among the pathway's metabolites
1. PA(10:0/16:0) + Hydrogen Ion + Cytidine triphosphate => Pyrophosphate + CDP-DG(10:0/16:0); enzyme: Phosphatidate cytidylyltransferase (CDS1), Phosphatidate cytidylyltransferase, mitochondrial (TAM41)
2. CDP-DG(10:0/16:0) + Glycerol 3-phosphate => PGP(16:0/16:0) + Hydrogen Ion + Cytidine monophosphate; enzyme: CDP-diacylglycerol--glycerol-3-phosphate 3-phosphatidyltransferase (PGS1)
3. PGP(16:0/16:0) + water => phosphate + PG(16:0/16:0); enzyme: Phosphatidylglycerophosphatase GEP4, mitochondrial (GEP4)
4. PG(16:0/16:0) + CDP-DG(16:0/26:1(9Z)) => Cytidine monophosphate + Hydrogen Ion + CL(10:0/16:0/16:0/26:1(9Z)); enzyme: Cardiolipin synthase (CRD1)
5. CL(10:0/16:0/16:0/26:1(9Z)) => 1-MLCL(0:0/10:0/16:0/16:0); enzyme: Cld1p (N1P9W4)
6. 2-MLCL(10:0/16:0/16:0/0:0) => CL(10:0/16:0/16:0/26:1(9Z)); enzyme: Taz1p (N1NWI7)